Arginine and proline metabolism in Bifidobacterium angulatum
Subsystem of 1683.0 (lanl/friendlyNets), a genome-scale metabolic model of Bifidobacterium angulatum. It holds 17 reactions and 13 genes.
The model file names no subsystems; reactions are grouped by the subsystem or pathway that their identifiers have in BiGG, VMH, KEGG or MetaCyc, so a group may be only a fragment of its pathway.

- Creatinine + H2O + H+ <-> N-Methylhydantoin + NH3 in the cytosol. Creatinine iminohydrolase (EC 3.5.4.1, 3.5.4.21), encoded by AMK57755.1.
- 2-Oxoglutarate + N-Acetylornithine <-> 2-Acetamido-5-oxopentanoate + L-Glutamate in the cytosol. N2-Acetyl-L-ornithine:2-oxoglutarate aminotransferase (EC 2.6.1.11), encoded by AMK58358.1.
- L-Glutamate + ATP -> L-Glutamyl 5-phosphate + ADP in the cytosol. ATP:L-glutamate 5-phosphotransferase (EC 2.7.2.11), encoded by AMK57496.1.
- NADPH + H+ + L-Glutamyl 5-phosphate -> L-Glutamate5-semialdehyde + NADP + Phosphate in the cytosol. L-glutamate-5-semialdehyde:NADP+ 5-oxidoreductase (phosphorylating) (EC 1.2.1.41), encoded by AMK58343.1.
- L-Glutamate5-semialdehyde -> H2O + H+ + 1-Pyrroline-5-carboxylate in the cytosol. L-glutamate 5-semialdehyde dehydratase (spontaneous), no gene assigned.
- NADP + L-Proline <-> 1-Pyrroline-5-carboxylate + NADPH + 2 H+ in the cytosol. L-Proline:NADP+ 5-oxidoreductase (EC 1.5.1.2), encoded by AMK58232.1.
- NAD + L-Proline <-> NADH + 2 H+ + 1-Pyrroline-5-carboxylate in the cytosol. L-Proline:NAD+ 5-oxidoreductase (EC 1.5.1.2), encoded by AMK58232.1.
- Acetyl-CoA + L-Glutamate -> N-Acetyl-L-glutamate + CoA + H+ in the cytosol. Acetyl-CoA:L-glutamate N-acetyltransferase (EC 2.3.1.1), encoded by AMK57506.1 or AMK58259.1 or AMK58575.1 or AMK58360.1.
- N-Acetylornithine + L-Glutamate <-> Ornithine + N-Acetyl-L-glutamate in the cytosol. N2-Acetyl-L-ornithine:L-glutamate N-acetyltransferase (EC 2.3.1.35), encoded by AMK58360.1.
- H2O + N-Acetylornithine <-> Acetate + Ornithine in the cytosol. N2-Acetyl-L-ornithine amidohydrolase (EC 3.5.1.14, 3.5.1.16), encoded by AMK58366.1.
- N-Acetyl-L-citrulline + H2O <-> Acetate + Citrulline in the cytosol. N-acetyl-L-citrulline amidohydrolase (EC 3.5.1.16), encoded by AMK58366.1.
- Ornithine + Carbamoylphosphate -> Phosphate + H+ + Citrulline in the cytosol. Carbamoyl-phosphate:L-ornithine carbamoyltransferase (EC 2.1.3.3), encoded by AMK58357.1.
- Ornithine + H+ -> CO2 + Putrescine in the cytosol. L-ornithine carboxy-lyase (putrescine-forming) (EC 4.1.1.17), no gene assigned.
- NADPH + H+ + Putrescine + L-Aspartate4-semialdehyde -> H2O + NADP + (2S)-2-amino-5-[(3-aminopropyl)amino]pentanoate in the cytosol. carboxyspermidine:NADP+ oxidoreductase (EC 1.5.1.-, 1.5.1.43), no gene assigned.
- (2S)-2-amino-5-[(3-aminopropyl)amino]pentanoate + H+ -> CO2 + Spermidine in the cytosol. carboxyspermidine carboxy-lyase (spermidine-forming) (EC 4.1.1.-, 4.1.1.96), no gene assigned.
- ATP + N-Acetyl-L-glutamate <-> n-acetylglutamyl-phosphate + ADP in the cytosol. ATP:N-acetyl-L-glutamate 5-phosphotransferase (EC 2.7.2.8), encoded by AMK58359.1.
- NADPH + H+ + n-acetylglutamyl-phosphate -> NADP + Phosphate + 2-Acetamido-5-oxopentanoate in the cytosol. N-acetyl-L-glutamate-5-semialdehyde:NADP+ 5-oxidoreductase (phosphrylating) (EC 1.2.1.38), encoded by AMK58361.1.